One subsystem of Lachnobacterium_bovis_NK4B19_[LacbovNK4B19_FD]-draft (thh32/MiMiC2), a genome-scale metabolic model of Lachnobacterium bovis NK4B19: 9 reactions and 2 genes.

1. citrate hydroxymutase, EC 4.2.1.3, 4.2.1.4
   Citrate ⇌ Isocitrate  (cytosol)
   Genes: scaffold00004_9378_11531

2. Isocitrate:NAD+ oxidoreductase (decarboxylating), EC 1.1.1.286, 1.1.1.41
   NAD + Isocitrate → CO2 + NADH + 2-Oxoglutarate  (cytosol)
   Genes: scaffold00001_83052_82045

3. isocitrate hydro-lyase (cis-aconitate-forming), EC 4.2.1.3, 4.2.1.4
   Isocitrate ⇌ H2O + cis-Aconitate  (cytosol)
   Genes: scaffold00004_9378_11531

4. citrate hydro-lyase (cis-aconitate-forming), EC 4.2.1.3, 4.2.1.4
   Citrate ⇌ H2O + cis-Aconitate  (cytosol)
   Genes: scaffold00004_9378_11531

5. isocitrate hydro-lyase (cis-aconitate-forming), EC 4.2.1.3, 4.2.1.4
   D-threo-Isocitric acid ⇌ H2O + cis-Aconitate  (cytosol)
   Genes: scaffold00004_9378_11531

6. isocitrate hydro-lyase (cis-aconitate-forming), EC 4.2.1.3, 4.2.1.4
   D-erythro-Isocitric acid ⇌ H2O + cis-Aconitate  (cytosol)
   Genes: scaffold00004_9378_11531

7. citrate hydroxymutase, EC 4.2.1.3, 4.2.1.4
   Citrate ⇌ D-threo-Isocitric acid  (cytosol)
   Genes: scaffold00004_9378_11531

8. isocitrate dehydrogenase (NAD+), EC 1.1.1.286, 1.1.1.41
   NAD + D-threo-Isocitric acid → CO2 + NADH + 2-Oxoglutarate  (cytosol)
   Genes: scaffold00001_83052_82045

9. citrate hydroxymutase, EC 4.2.1.3, 4.2.1.4
   Citrate ⇌ D-erythro-Isocitric acid  (cytosol)
   Genes: scaffold00004_9378_11531

Genes: scaffold00001_83052_82045, scaffold00004_9378_11531

Subsystem: TCA cycle II (plants and fungi)